AGORA2 Campylobacter jejuni subsp jejuni 2008 831: Geraniol degradation
Organism: Campylobacter jejuni subsp jejuni 2008 831
3 reactions and 4 genes.

1. geranoyl-CoA:carbon-dioxide ligase (ADP-forming)
   ATP + cis-Geranyl-CoA + Bicarbonate <=> ADP + proton + Isohexenyl-glutaconyl-CoA + hydrogenphosphate  (cytosol)
   Genes: CJE161_RS05000

2. geranial:NAD+ oxidoreductase
   Water + Nicotinamide adenine dinucleotide + trans-Citral <=> Geranic acid + 2 proton + Nicotinamide adenine dinucleotide - reduced  (cytosol)
   Genes: WP_002890030.1 or CJE161_RS07090

3. 3-hydroxy-5-methylhex-4-enoyl-CoA:NAD+ oxidoreductase
   3-Hydroxy-5-methylhex-4-enoyl-CoA + Nicotinamide adenine dinucleotide <=> 5-Methyl-3-oxo-4-hexenoyl-CoA + proton + Nicotinamide adenine dinucleotide - reduced  (cytosol)
   Genes: WP_002891138.1